One subsystem of V (opencobra/cobratoolbox), a genome-scale metabolic model of Homo sapiens: 10 reactions and 21 genes.

- 8 H2O + starch, structure 1 (1,6-{7[1,4-Glc], 4[1,4-Glc]}) → 8 D-Glucose + starch, structure 2 (1,6-{2[1,4-Glc], [1,4-Glc]}) in the extracellular space. alpha-amylase, extracellular (strch1 -> strch2), encoded by (SLC3A2) or (AMY2B) or (AMY1C) or (AMY1A) or (AMY1B) or (SLC3A1 and SLC7A9) or (AMY1A) or (AMY2A).
- glycogen, structure 2 (glycogenin-1,6-{7[1,4-Glc], 4[1,4-Glc]}) + 8 H2O → 8 D-Glucose + glycogen, structure 4 (glycogenin-1,6-{2[1,4-Glc], [1,4-Glc]}) in the extracellular space. alpha-amylase, extracellular (glygn2 -> glygn4), encoded by (SLC3A2) or (AMY2B) or (AMY1C) or (AMY1A) or (AMY1B) or (SLC3A1 and SLC7A9) or (AMY1A) or (AMY2A).
- H2O + 2 NAD+ + UDPglucose → 3 H+ + 2 NADH + UDP-D-glucuronate in the cytosol. UDPglucose 6-dehydrogenase (EC 1.1.1.22), encoded by UGDH.
- H2O + UDPglucose → D-Glucose 1-phosphate + 2 H+ + UMP in the cytosol. UDPglucose pyrophosphohydrolase (EC 3.6.1.45, 3.6.1.8, 3.6.1.9), encoded by (ENPP1) or (ENPP3) or (ENPP2).
- Tyr-194 of apo-glycogenin protein (primer for glycogen synthesis) + 8 UDPglucose → primed glycogenin (glycogenin-8[1,4-Glc]) + 8 H+ + 8 UDP in the cytosol. glycogenin self-glucosylation, encoded by (GYG2) and (GYS2) or (GYS2) and (GYG1) or (GYS1) and (GYG1) or (GYG2) and (GYS1).
- primed glycogenin (glycogenin-8[1,4-Glc]) + 3 UDPglucose → glycogen, structure 1 (glycogenin-11[1,4-Glc]) + 3 H+ + 3 UDP in the cytosol. glycogen synthase (ggn -> glygn1), encoded by (GYG2) and (GYS1) or (GYS2) and (GYG1) or (GYS1) and (GYG1) or (GYG2) and (GYS2).
- glycogen, structure 1 (glycogenin-11[1,4-Glc]) → glycogen, structure 2 (glycogenin-1,6-{7[1,4-Glc], 4[1,4-Glc]}) in the cytosol. 1,4-alpha-glucan branching enzyme (glygn1 -> glygn2), encoded by GBE1.
- glycogen, structure 2 (glycogenin-1,6-{7[1,4-Glc], 4[1,4-Glc]}) + 3 Phosphate → phosphorylase-limit dextrin (glycogenin-1,6{4[1,4-Glc], 4[1,4-Glc]}) + 3 D-Glucose 1-phosphate in the cytosol. glycogen phosphorylase (glygn2 -> dxtrn), encoded by (PYGB) or (PYGM) or (PYGL).
- phosphorylase-limit dextrin (glycogenin-1,6{4[1,4-Glc], 4[1,4-Glc]}) + H2O → D-Glucose + glycogen, structure 3 (glycogenin-7[1,4-Glc]) in the cytosol. glycogen debranching enzyme, encoded by (AGL) or (AGL) or (AGL) or (AGL) or (AGL) or (AGL).
- glycogen, structure 3 (glycogenin-7[1,4-Glc]) + 7 H2O → Tyr-194 of apo-glycogenin protein (primer for glycogen synthesis) + 7 D-Glucose in the cytosol. glycogen phosphorylase (amyls -> glc-D), encoded by (PYGB) or (PYGL) or (PYGM).

Subsystem: Starch and Sucrose Metabolism